bin_013 (David-Lee86/min-com-choc): L-isoleucine biosynthesis I (from threonine)
Organism: an organism or community that the file does not name
7 reactions and 9 genes.

1. RXN-15122
   L-threonine => (2Z)-2-aminobut-2-enoate + H2O + H+  (cytosol)

2. RXN-15121
   (2Z)-2-aminobut-2-enoate => 2-iminobutanoate  (cytosol)

3. RXN-15123
   2-iminobutanoate + H2O + H+ => 2-oxobutanoate + ammonium  (cytosol)
   Genes: bin_013_contig38_9660_10010_-

4. 2-aceto-2-hydroxy-butyrate synthase (ACETOOHBUTSYN-RXN)
   H+ + pyruvate + 2-oxobutanoate => (S)-2-aceto-2-hydroxybutanoate + CO2  (cytosol)
   Genes: (bin_013_contig70_40277_41941_-) or (bin_013_contig70_34653_36284_-) or (bin_013_contig18_11206_11484_+) or (bin_013_contig18_10053_11216_+) or (bin_013_contig18_11693_11926_+)

5. ketol-acid reductoisomerase (2-Acetolactate) (ACETOOHBUTREDUCTOISOM-RXN)
   H+ + (S)-2-aceto-2-hydroxybutanoate + NADPH => (R)-2,3-dihydroxy-3-methylpentanoate + NADP+  (cytosol)
   Genes: bin_013_contig18_17414_18892_+

6. 2,3-Dihydroxy-3-methylvalerate dehydratase (DIHYDROXYMETVALDEHYDRAT-RXN)
   (R)-2,3-dihydroxy-3-methylpentanoate => (3S)-3-methyl-2-oxopentanoate + H2O  (cytosol)
   Genes: bin_013_contig18_12967_14817_+

7. L-Isoleucine:2-oxoglutarate aminotransferase (BRANCHED-CHAINAMINOTRANSFERILEU-RXN)
   L-glutamate + (3S)-3-methyl-2-oxopentanoate => L-isoleucine + 2-oxoglutarate  (cytosol)
   Genes: bin_013_contig18_11973_12902_+